One subsystem of . (ModelSEED/MicrobiomeNotebooks), a genome-scale metabolic model of Olsenella uli DSM 7084: 18 reactions and 6 genes.
The model file names no subsystems; reactions are grouped by the subsystem or pathway that their identifiers have in BiGG, VMH, KEGG or MetaCyc, so a group may be only a fragment of its pathway.

1. S-(hydroxymethyl)glutathione synthase, EC 4.4.1.22
   GSH + Formaldehyde <=> S-(Hydroxymethyl)glutathione  (cytosol)

2. (R)-(homo)3citrate dehydratase, EC 4.2.1.114
   (R)-(homo)3citrate => H2O + cis-(homo)3aconitate  (cytosol)

3. cis-(homo)3aconitate hydrolase, EC 4.2.1.114
   cis-(homo)3aconitate + H2O => (-)threo-iso(homo)3citrate  (cytosol)

4. (-)-threo-iso(homo)3-citrate:NAD+ oxidoreductase (decarboxylating)
   NAD + (-)threo-iso(homo)3citrate => NADH + CO2 + 2-Oxosuberate  (cytosol)

5. rxn11855
   2-Oxosuberate + H+ => CO2 + 7-oxoheptanoic acid  (cytosol)

6. sulfopyruvate carboxy-lyase, EC 4.1.1.79
   H+ + 3-Sulfopyruvate => CO2 + Sulfoacetaldehyde  (cytosol)

7. rxn11858, EC 4.1.3.-
   H2O + Acetyl-CoA + 2-Oxoadipate => (R)-(homo)2citrate + CoA + H+  (cytosol)

8. (R)-(homo)2citrate dehydratase, EC 4.2.1.114
   (R)-(homo)2citrate => H2O + cis-(homo)2aconitate  (cytosol)

9. cis-(homo)2aconitate hydrolase, EC 4.2.1.114
   cis-(homo)2aconitate + H2O => (-)threo-iso(homo)2citrate  (cytosol)

10. 7-mercaptoheptanoylthreonine synthase
   ATP + L-Threonine + 7-mercaptoheptanoic acid => ADP + Phosphate + H+ + 7-mercaptoheptanoylthreonine  (cytosol)

11. coenzyme b synthatse, EC 2.7.1.-
   7-mercaptoheptanoylthreonine + ATP => ADP + HTP  (cytosol)

12. (2S)-lactyl-2-diphospho-5'-guanosine:7,8-didemethyl-8-hydroxy-5-deazariboflavin lactylphosphotransferase, EC 2.7.8.28
   7,8-didemethyl-8-hydroxy-5-deazariboflavin + lactyl-(2)-diphospho-(5')-guanosine => H+ + GMP + 10-[(2S,3S,4R)-5-{[(1S)-1-carboxylatoethyl phosphonato]oxy}-2,3,4-trihydroxypentyl]-8-hydroxy- 2,4-dioxo-2H,3H,4H,10H-pyrimido[4,5-b]quinolin-3-ide  (cytosol)

13. L-glutamate:coenzyme F420-0 ligase (GDP-forming), EC 6.3.2.31
   10-[(2S,3S,4R)-5-{[(1S)-1-carboxylatoethyl phosphonato]oxy}-2,3,4-trihydroxypentyl]-8-hydroxy- 2,4-dioxo-2H,3H,4H,10H-pyrimido[4,5-b]quinolin-3-ide + L-Glutamate + GTP => Coenzyme F420-1 + Phosphate + GDP + H+  (cytosol)

14. L-glutamate:coenzyme F420-1 ligase (GDP-forming), EC 6.3.2.34
   L-Glutamate + GTP + Coenzyme F420-1 => Phosphate + GDP + H+ + Coenzyme F420  (cytosol)

15. L-glutamate:coenzyme gamma-F420-2 (ADP-forming), EC 6.3.2.32
   Coenzyme F420 + ATP + L-Glutamate => ADP + Phosphate + H+ + 5-O-({[(2S)-1-{[(1S)-1-carboxylato-4-{[(1S)-1-carboxylato-4-{[(1S)-1,3-dicarboxylatopropyl]amino}-4-oxobutyl]amino}-4-oxobutyl]amino}-1-oxopropan-2-yl]oxy}phosphinato)-1-deoxy-1-(8-hydroxy-2,4-dioxo-2H-pyrimido[4,5-b]quinolin-3-id-10(4H)-yl)-D-ribitol  (cytosol)

16. ATP:D-fructose-6-phosphate 1-phosphotransferase, EC 2.7.1.11
   ATP + D-fructose-6-phosphate => ADP + H+ + D-fructose-1,6-bisphosphate  (cytosol)
   Genes: JJBAFO_01495 or JJBAFO_07105

17. D-Fructose-1,6-bisphosphate 1-phosphohydrolase, EC 3.1.3.11
   H2O + D-fructose-1,6-bisphosphate => Phosphate + D-fructose-6-phosphate  (cytosol)
   Genes: JJBAFO_07805

18. D-fructose-1,6-bisphosphate D-glyceraldehyde-3-phosphate-lyase (glycerone-phosphate-forming), EC 4.1.2.13
   D-fructose-1,6-bisphosphate <=> Glycerone-phosphate + Glyceraldehyde3-phosphate  (cytosol)
   Genes: JJBAFO_00545 or JJBAFO_00600 or JJBAFO_03405

Subsystem: Methane metabolism